Pseudomonas_SEED_model (Devlin-Moyer/macaw): Transport
Organism: Pseudomonas putida KT2440
137 reactions and 179 genes.
The model file names no subsystems; reactions are grouped by the subsystem or pathway that their identifiers have in BiGG, VMH, KEGG or MetaCyc, so a group may be only a fragment of its pathway.

- H+ [extracellular_0] + Fumarate [extracellular_0] <=> H+ [cytosol_0] + Fumarate [cytosol_0]. Transport of dicarboxylates extracellular (EC 2.A.56.-.-), encoded by PP_1169 or PP_2056.
- H+ [extracellular_0] + Nitrite [extracellular_0] <=> H+ [cytosol_0] + Nitrite [cytosol_0]. nitrite transport in via proton symport reversible, encoded by PP_2092.
- 2 H+ [cytosol_0] + Nitrate [cytosol_0] + Menaquinol 8 [cytosol_0] <=> H2O [cytosol_0] + 2 H+ [extracellular_0] + Nitrite [cytosol_0] + Menaquinone 8 [cytosol_0]. Nitrate reductase (Menaquinol-8), encoded by PP_3175 or PP_1705.
- Urea [extracellular_0] <=> Urea [cytosol_0]. Urea transport via facilitate diffusion, encoded by PP_4302.
- 2 H+ [cytosol_0] + H2 [cytosol_0] + Ubiquinone-8 [cytosol_0] => 2 H+ [extracellular_0] + Ubiquinol-8 [cytosol_0]. hydrogenase (ubiquinone-8: 2 protons) (EC 1.18.99.1), encoded by unknown genes and PP_4651 and unknown genes.
- Succinate [extracellular_0] + H+ [extracellular_0] <=> Succinate [cytosol_0] + H+ [cytosol_0]. Transport of succinate extracellular (EC 2.A.56.-.-), encoded by PP_1169 or PP_2056.
- H2O [cytosol_0] + ATP [cytosol_0] + L-methionine R-oxide [extracellular_0] => ADP [cytosol_0] + Phosphate [cytosol_0] + H+ [cytosol_0] + L-methionine R-oxide [cytosol_0]. L-methionine R-oxide transport via ABC system, encoded by (PP_5165 or PP_0221 or PP_0112) and (PP_0113 or PP_0219) and PP_4927.
- H2O [cytosol_0] + ATP [cytosol_0] + Pb [cytosol_0] => ADP [cytosol_0] + Phosphate [cytosol_0] + H+ [cytosol_0] + Pb [extracellular_0]. Lead (Pb+2) ABC transporter, encoded by PP_5139 or PP_0041 or PP_0586.
- Glycine [extracellular_0] + H+ [extracellular_0] <=> Glycine [cytosol_0] + H+ [cytosol_0]. glycine transport in/out via proton symport (EC 2.A.3.1.-), encoded by PP_4840.
- H+ [extracellular_0] + ARSENOBETAINE [extracellular_0] <=> H+ [cytosol_0] + ARSENOBETAINE [cytosol_0]. arsenobetaine transport in via proton symport, encoded by PP_3628.
- H2O [cytosol_0] + ATP [cytosol_0] + L-alanylglycine [extracellular_0] => ADP [cytosol_0] + Phosphate [cytosol_0] + H+ [cytosol_0] + L-alanylglycine [cytosol_0]. oligopeptide transporting ATPase (EC 3.6.3.23, 3.A.1.5.-), encoded by (PP_0882 or PP_0885 or PP_0884) or PP_4458.
- H2O [cytosol_0] + ATP [cytosol_0] + ala-L-Thr-L [extracellular_0] => ADP [cytosol_0] + Phosphate [cytosol_0] + H+ [cytosol_0] + ala-L-Thr-L [cytosol_0]. Dipeptide transport via ABC system (ala-thr) (EC 3.A.1.5.-), encoded by (PP_0882 or PP_0885 or PP_0884) or PP_4458.
- PPi [cytosol_0] + H+ [cytosol_0] => PPi [extracellular_0] + H+ [extracellular_0]. phosphate ABC transporter permease protein, encoded by PP_1373 or PP_4103.
- H2O [cytosol_0] + ATP [cytosol_0] + ala-L-glu-L [extracellular_0] => ADP [cytosol_0] + Phosphate [cytosol_0] + H+ [cytosol_0] + ala-L-glu-L [cytosol_0]. Dipeptide transport via ABC system (ala-glu) (EC 3.A.1.5.-), encoded by (PP_0884 or PP_0885 or PP_0882) or PP_4458.
- Phosphoenolpyruvate [cytosol_0] + Salicin [extracellular_0] <=> Pyruvate [cytosol_0] + Salicin-6P [cytosol_0]. salicin transport via PEP:Pyr PTS, encoded by unknown genes and PP_0793.
- Phosphoenolpyruvate [cytosol_0] + GLUM [extracellular_0] <=> Pyruvate [cytosol_0] + D-Glucosamine phosphate [cytosol_0]. D-glucosamine transport via PEP:Pyr PTS, encoded by unknown gene and PP_0793.
- Phosphoenolpyruvate [cytosol_0] + D-Fructose [extracellular_0] <=> Pyruvate [cytosol_0] + D-fructose-1-phosphate [cytosol_0]. D-fructose transport via PEP:Pyr PTS, encoded by PP_0795 and unknown gene and PP_0793 and PP_0795 and PP_0793.
- Phosphoenolpyruvate [cytosol_0] + D-Mannitol [extracellular_0] <=> Pyruvate [cytosol_0] + D-mannitol-1-phosphate [cytosol_0]. mannitol transport via PEP:Pyr PTS, encoded by PP_0793 and unknown genes.
- Phosphoenolpyruvate [cytosol_0] + Maltose [extracellular_0] <=> Pyruvate [cytosol_0] + maltose-6-phosphate [cytosol_0]. maltose transport via PEP:Pyr PTS, encoded by unknown genes and PP_0793 and unknown gene.
- Phosphoenolpyruvate [cytosol_0] + Sucrose [extracellular_0] <=> Pyruvate [cytosol_0] + 6-Phosphosucrose [cytosol_0]. sucrose transport via PEP:Pyr PTS, encoded by unknown gene and PP_0793 and unknown genes.
- Phosphoenolpyruvate [cytosol_0] + Dulcose [extracellular_0] <=> Pyruvate [cytosol_0] + Galactitol 1-phosphate [cytosol_0]. Galactitol transport via PEP:Pyr PTS, encoded by unknown gene and PP_0793 and unknown genes.
- Phosphoenolpyruvate [cytosol_0] + N-Acetyl-D-glucosamine [extracellular_0] <=> Pyruvate [cytosol_0] + N-Acetyl-D-glucosamine 6-phosphate [cytosol_0]. N-Acetyl-D-glucosamine transport via PEP:Pyr PTS, encoded by unknown genes and PP_0793 and unknown gene.
- Phosphoenolpyruvate [cytosol_0] + Ursin [extracellular_0] <=> Pyruvate [cytosol_0] + Arbutin-6P [cytosol_0]. arbutin transport via PEP:Pyr PTS, encoded by unknown genes and PP_0793 and unknown genes.
- Phosphoenolpyruvate [cytosol_0] + Sorbitol [extracellular_0] <=> Pyruvate [cytosol_0] + Sorbitol 6-phosphate [cytosol_0]. D-sorbitol transport via PEP:Pyr PTS, encoded by unknown genes and PP_0793 and unknown gene.
- Phosphoenolpyruvate [cytosol_0] + D-Mannose [extracellular_0] <=> Pyruvate [cytosol_0] + D-mannose-6-phosphate [cytosol_0]. D-mannose transport via PEP:Pyr PTS, encoded by unknown genes and PP_0793 and unknown genes.
- D-Glucose [extracellular_0] + Phosphoenolpyruvate [cytosol_0] <=> Pyruvate [cytosol_0] + D-glucose-6-phosphate [cytosol_0]. D glucose transport via PEP Pyr PTS, encoded by unknown gene and PP_0793 and unknown genes.
- Phosphoenolpyruvate [cytosol_0] + TRHL [extracellular_0] <=> Pyruvate [cytosol_0] + Trehalose 6-phosphate [cytosol_0]. trehalose transport via PEP:Pyr PTS, encoded by unknown genes and PP_0793.
- H2O [cytosol_0] + ATP [cytosol_0] + Cd2+ [cytosol_0] => ADP [cytosol_0] + Phosphate [cytosol_0] + H+ [cytosol_0] + Cd2+ [extracellular_0]. Cadmium translocating P type ATPase (EC 3.6.3.3, 3.6.3.46, 3.A.3.-.-), encoded by PP_5139 or PP_0586 or PP_0041.
- H+ [extracellular_0] + K+ [extracellular_0] + Cd2+ [cytosol_0] <=> H+ [cytosol_0] + K+ [cytosol_0] + Cd2+ [extracellular_0]. cadminum transport out via antiport, encoded by PP_0026.
- H2O [cytosol_0] + ATP [cytosol_0] + Cbl [extracellular_0] => ADP [cytosol_0] + Phosphate [cytosol_0] + H+ [cytosol_0] + Cbl [cytosol_0]. Cob(1)alamin transport via ABC system (EC 3.6.3.33), encoded by (PP_0525 or PP_3330) and unknown genes.
- H2O [cytosol_0] => H2O [extracellular_0]. H2Ot5, encoded by unknown gene.
- L-Glutamate [extracellular_0] + Na+ [extracellular_0] <=> L-Glutamate [cytosol_0] + Na+ [cytosol_0]. Na plus glutamate symport, encoded by PP_0996.
- H2O [cytosol_0] + D-Glucose [cytosol_0] + Ubiquinone-8 [extracellular_0] => H+ [cytosol_0] + GLCN [cytosol_0] + Ubiquinol-8 [extracellular_0]. Glucose dehydrogenase (ubiquinone-8 as acceptor), encoded by PP_2198 or PP_1444.
- H+ [extracellular_0] + Glycerol-3-phosphate [extracellular_0] <=> H+ [cytosol_0] + Glycerol-3-phosphate [cytosol_0]. glycerol-3-phosphate transport in via proton symport, encoded by PP_2548.
- NADH [cytosol_0] + NADP [cytosol_0] + 2 H+ [extracellular_0] <=> NAD [cytosol_0] + NADPH [cytosol_0] + 2 H+ [cytosol_0]. NAD(P) transhydrogenase (EC 1.6.1.1), encoded by (PP_0155 and (PP_5747 or PP_0156)) or PP_2151.
- H2O [cytosol_0] + ATP [cytosol_0] + L-Leucine [extracellular_0] => ADP [cytosol_0] + Phosphate [cytosol_0] + H+ [cytosol_0] + L-Leucine [cytosol_0]. nonpolar amino acid transporting ATPase (EC 3.6.3.22), encoded by (PP_1137 or PP_4863) or PP_4867 or (PP_2750 or PP_1139 or PP_4865) or (PP_1138 or PP_4864) or (PP_4866 or PP_2768 or PP_2749 or PP_1140) or PP_1141.
- H+ [extracellular_0] + L-Leucine [extracellular_0] <=> H+ [cytosol_0] + L-Leucine [cytosol_0]. Branched chain amino acid:H+ symporter (Leucine), encoded by PP_4184.
- H2O [cytosol_0] + ATP [cytosol_0] + Cys-Gly [extracellular_0] => ADP [cytosol_0] + Phosphate [cytosol_0] + H+ [cytosol_0] + Cys-Gly [cytosol_0]. oligopeptide transporting ATPase (EC 3.6.3.23, 3.A.1.5.-), encoded by (PP_0882 or PP_0884 or PP_0885) or PP_4458.
- (R)-3-Hydroxybutanoate [extracellular_0] <=> (R)-3-Hydroxybutanoate [cytosol_0]. transport of (r)-3-hydroxybutanoate [extraorganism-cytosol](passive), encoded by PP_3074.
- NH3 [extracellular_0] <=> NH3 [cytosol_0]. Ammonia transport via diffusion, encoded by PP_2106 or PP_5233.
- L-Arginine [extracellular_0] + Ornithine [cytosol_0] <=> L-Arginine [cytosol_0] + Ornithine [extracellular_0]. arginine/ornithine antiporter, encoded by PP_1003 or PP_1002.
- L-Arginine [extracellular_0] + H+ [extracellular_0] <=> L-Arginine [cytosol_0] + H+ [cytosol_0]. ARGt2, encoded by PP_3727.
- H2O [cytosol_0] + ATP [cytosol_0] + hexanesulfonate [extracellular_0] => ADP [cytosol_0] + Phosphate [cytosol_0] + H+ [cytosol_0] + hexanesulfonate [cytosol_0]. hexanesulfonate transport via ABC system, encoded by unknown genes and (PP_0237 or PP_3528).
- Nicotinamide ribonucleotide [extracellular_0] <=> Nicotinamide ribonucleotide [cytosol_0]. NMN permease, encoded by PP_2860.
- H2O [cytosol_0] + ATP [cytosol_0] + Gly-Met [extracellular_0] => ADP [cytosol_0] + Phosphate [cytosol_0] + H+ [cytosol_0] + Gly-Met [cytosol_0]. oligopeptide transporting ATPase (EC 3.6.3.23, 3.A.1.5.-), encoded by (PP_0882 or PP_0884 or PP_0885) or PP_4458.
- H2O [cytosol_0] + ATP [cytosol_0] + Phosphate [extracellular_0] <=> ADP [cytosol_0] + 2 Phosphate [cytosol_0] + H+ [cytosol_0]. phosphate transporting ATPase (EC 3.6.3.27, 3.A.1.7.-, 7.3.2.1), encoded by (PP_2656 or PP_5329) and (PP_2658 or PP_5327) and (PP_2659 or PP_5326) and (PP_2657 or PP_5328).
- H+ [extracellular_0] + GABA [extracellular_0] <=> H+ [cytosol_0] + GABA [cytosol_0]. Proline specific permease, encoded by PP_2911 or PP_2543 or PP_4407 or PP_4756 or PP_4106 or PP_0284.
- H2O [cytosol_0] + ATP [cytosol_0] + L-Methionine [extracellular_0] => ADP [cytosol_0] + Phosphate [cytosol_0] + L-Methionine [cytosol_0] + H+ [cytosol_0]. nonpolar amino acid transporting ATPase (EC 3.6.3.22), encoded by PP_4927 and (PP_0113 or PP_0219) and (PP_0112 or PP_0221 or PP_5165).
- 0.5 O2 [cytosol_0] + 2.5 H+ [cytosol_0] + Ubiquinol-8 [cytosol_0] => H2O [cytosol_0] + 2.5 H+ [extracellular_0] + Ubiquinone-8 [cytosol_0]. cytochrome oxidase bo3 (ubiquinol-8: 2.5 protons), encoded by PP_0812 or PP_0814 or PP_0815 or PP_0813 or ((PP_3338 or PP_4650) and PP_4651) or unknown genes and PP_4193 and unknown genes and PP_1317 and unknown genes.
- H+ [extracellular_0] + Palmitate [extracellular_0] <=> H+ [cytosol_0] + Palmitate [cytosol_0]. Hexadecanoate transport via proton symport, encoded by PP_1689.
- H2O [cytosol_0] + ATP [cytosol_0] + ala-L-asp-L [extracellular_0] => ADP [cytosol_0] + Phosphate [cytosol_0] + H+ [cytosol_0] + ala-L-asp-L [cytosol_0]. oligopeptide transporting ATPase (EC 3.6.3.23, 3.A.1.5.-), encoded by (PP_0882 or PP_0884 or PP_0885) or PP_4458.
- H+ [extracellular_0] + L-Isoleucine [extracellular_0] <=> H+ [cytosol_0] + L-Isoleucine [cytosol_0]. Branched chain amino acid:H+ symporter (Isoleucine), encoded by PP_4184.
- H2O [cytosol_0] + ATP [cytosol_0] + ethanesulfonate [extracellular_0] => ADP [cytosol_0] + Phosphate [cytosol_0] + H+ [cytosol_0] + ethanesulfonate [cytosol_0]. ethanesulfonate transport via ABC system, encoded by unknown gene and (PP_3528 or PP_0237) and unknown gene.
- H2O [cytosol_0] + ATP [cytosol_0] + Taurine [extracellular_0] => ADP [cytosol_0] + Phosphate [cytosol_0] + H+ [cytosol_0] + Taurine [cytosol_0]. ATP phosphohydrolase taurine importing (EC 3.6.3.36, 3.A.1.17.-), encoded by (unknown gene and (PP_3528 or PP_0237) and unknown gene) or (PP_0232 or PP_0171) or (PP_0170 or PP_0233) or (PP_0172 or PP_0231).
- H2O [cytosol_0] + ATP [cytosol_0] + Gly-Phe [extracellular_0] => ADP [cytosol_0] + Phosphate [cytosol_0] + H+ [cytosol_0] + Gly-Phe [cytosol_0]. Gly-Phe ABC transporters (EC 3.A.1.5.-), encoded by (PP_0882 or PP_0884 or PP_0885) or PP_4458.
- H+ [extracellular_0] + D-Serine [extracellular_0] <=> H+ [cytosol_0] + D-Serine [cytosol_0]. D serine transport via proton symport (EC 2.A.3.1.-), encoded by PP_4840.
- H2O [cytosol_0] + ATP [cytosol_0] + Spermidine [extracellular_0] => ADP [cytosol_0] + Phosphate [cytosol_0] + H+ [cytosol_0] + Spermidine [cytosol_0]. spermidine transport via ABC system (EC 3.6.3.31), encoded by PP_5179 and PP_5178 and unknown gene and PP_5177 and unknown genes.
- L-Serine [extracellular_0] + H+ [extracellular_0] <=> L-Serine [cytosol_0] + H+ [cytosol_0]. SERt2 (EC 2.A.42.-.-), encoded by PP_4840 or PP_3589.
- H2O [cytosol_0] + ATP [cytosol_0] + D-Methionine [extracellular_0] => ADP [cytosol_0] + Phosphate [cytosol_0] + H+ [cytosol_0] + D-Methionine [cytosol_0]. D methionine transport via ABC system (EC 7.4.2.j), encoded by (PP_5165 or PP_0112 or PP_0221) and (PP_0113 or PP_0219) and PP_4927.
- Formate [cytosol_0] + 3 H+ [cytosol_0] + Ubiquinone-8 [cytosol_0] => CO2 [cytosol_0] + 2 H+ [extracellular_0] + Ubiquinol-8 [cytosol_0]. formate dehydrogenase (quinone-8: 2 protons) (EC 1.2.2.1), encoded by unknown gene and PP_0489 and unknown gene and PP_0490 and unknown genes and PP_0491.
- L-Alanine [extracellular_0] + H+ [extracellular_0] <=> L-Alanine [cytosol_0] + H+ [cytosol_0]. L-alanine transport in via proton symport, encoded by PP_0496.
- H2O [cytosol_0] + ATP [cytosol_0] + Gly-Cys [extracellular_0] => ADP [cytosol_0] + Phosphate [cytosol_0] + H+ [cytosol_0] + Gly-Cys [cytosol_0]. Gly-Cys ABC transporters (EC 3.A.1.5.-), encoded by (PP_0884 or PP_0885 or PP_0882) or PP_4458.
- H2O [cytosol_0] + ATP [cytosol_0] + Putrescine [extracellular_0] => ADP [cytosol_0] + Phosphate [cytosol_0] + H+ [cytosol_0] + Putrescine [cytosol_0]. putrescine transport via ABC system (EC 3.6.3.31), encoded by PP_5177 and unknown genes and PP_5178 and unknown genes and PP_5179.
- H+ [extracellular_0] + Glucuronate [extracellular_0] <=> H+ [cytosol_0] + Glucuronate [cytosol_0]. D glucuronate transport via proton symport reversible (EC 2.A.1.14.-), encoded by PP_1710.
- H+ [extracellular_0] + XAN [extracellular_0] <=> H+ [cytosol_0] + XAN [cytosol_0]. Xanthine ion-coupled transport (EC 2.A.40.-.-), encoded by PP_4290.
- NADH [cytosol_0] + 4.5 H+ [cytosol_0] + Ubiquinone-8 [cytosol_0] <=> NAD [cytosol_0] + 3.5 H+ [extracellular_0] + Ubiquinol-8 [cytosol_0]. NADH dehydrogenase (ubiquinone-8 & 3.5 protons) (EC 1.6.5.3), encoded by PP_4131 and PP_4128 and PP_4119 and PP_4126 and PP_4121 and PP_4125 and PP_4130 and PP_4129 and PP_4121 and PP_4122 and PP_4124 and PP_4123 and PP_4120 and PP_4127.
- H2O [cytosol_0] + ATP [cytosol_0] + Gly-Gln [extracellular_0] => ADP [cytosol_0] + Phosphate [cytosol_0] + H+ [cytosol_0] + Gly-Gln [cytosol_0]. oligopeptide transporting ATPase (EC 3.6.3.23, 3.A.1.5.-), encoded by (PP_0882 or PP_0884 or PP_0885) or PP_4458.
- H+ [extracellular_0] + Allantoin [extracellular_0] <=> H+ [cytosol_0] + Allantoin [cytosol_0]. allantoin transport in via proton symport, encoded by PP_4035 or PP_0709.
- H+ [extracellular_0] + D-Galacturonate [extracellular_0] <=> H+ [cytosol_0] + D-Galacturonate [cytosol_0]. D galacturonate transport via proton symport reversible (EC 2.A.1.14.-), encoded by PP_1710.
- H+ [extracellular_0] + D-Alanine [extracellular_0] <=> H+ [cytosol_0] + D-Alanine [cytosol_0]. D alanine transport via proton symport (EC 2.A.3.1.-), encoded by PP_4840 or PP_0496 or (unknown gene and PP_4840).
- H+ [extracellular_0] + Cytosine [extracellular_0] <=> H+ [cytosol_0] + Cytosine [cytosol_0]. cytosine transport in via proton symport, encoded by ((PP_3655 or PP_3641) and PP_3187) or (PP_0709 or PP_4035).
- H2O [cytosol_0] + ATP [cytosol_0] + L-Aspartate [extracellular_0] => ADP [cytosol_0] + Phosphate [cytosol_0] + L-Aspartate [cytosol_0] + H+ [cytosol_0]. ATP phosphohydrolase polar amino acid importing (EC 3.6.3.21), encoded by PP_1068 and PP_1071 and PP_1070 and PP_1069.
- H2O [cytosol_0] + ATP [cytosol_0] + K+ [extracellular_0] => ADP [cytosol_0] + Phosphate [cytosol_0] + H+ [cytosol_0] + K+ [cytosol_0]. K plus importing ATPase (EC 3.6.3.10, 3.6.3.12, 7.2.2.d), encoded by PP_4160 or PP_4161 or PP_4159.
- H+ [extracellular_0] + Thiamin [extracellular_0] <=> H+ [cytosol_0] + Thiamin [cytosol_0]. Thiamine transporter, encoded by PP_0709 or PP_4035.
- H2O [cytosol_0] + ATP [cytosol_0] + Thyminose [extracellular_0] => ADP [cytosol_0] + Phosphate [cytosol_0] + H+ [cytosol_0] + Thyminose [cytosol_0]. monosaccharide transporting ATPase (EC 3.6.3.17), encoded by PP_2455 and unknown gene and PP_2456 and PP_2454.
- H+ [extracellular_0] + L-Lactate [extracellular_0] <=> H+ [cytosol_0] + L-Lactate [cytosol_0]. L-lactate reversible transport via proton symport, encoded by PP_4735.
- Arsenate [cytosol_0] => Arsenate [extracellular_0]. Arsenate transporter, encoded by PP_1929 or PP_2717.
- H2O [cytosol_0] + ATP [cytosol_0] + L-Glutamate [extracellular_0] => ADP [cytosol_0] + Phosphate [cytosol_0] + L-Glutamate [cytosol_0] + H+ [cytosol_0]. ATP phosphohydrolase polar amino acid importing (EC 3.6.3.21), encoded by PP_1068 and PP_1070 and PP_1071 and PP_1069.
- H2O [cytosol_0] + ATP [cytosol_0] + Isethionate [extracellular_0] => ADP [cytosol_0] + Phosphate [cytosol_0] + H+ [cytosol_0] + Isethionate [cytosol_0]. Isethionate transport via ABC system, encoded by (PP_0237 or PP_3528) and unknown genes.
- H2O [cytosol_0] + ATP [cytosol_0] + butanesulfonate [extracellular_0] => ADP [cytosol_0] + Phosphate [cytosol_0] + H+ [cytosol_0] + butanesulfonate [cytosol_0]. butanesulfonate transport via ABC system, encoded by unknown gene and (PP_0237 or PP_3528) and unknown gene.
- Phosphate [cytosol_0] + H+ [cytosol_0] => Phosphate [extracellular_0] + H+ [extracellular_0]. Inorganic phosphate transporter (EC 2.A.20.-.-), encoded by PP_4103 or PP_1373.
- L-Tryptophan [extracellular_0] + H+ [extracellular_0] <=> L-Tryptophan [cytosol_0] + H+ [cytosol_0]. L-tryptophan transport in via proton symport (EC 2.A.3.1.-), encoded by PP_0927 or PP_4495.
- H2O [cytosol_0] + ATP [cytosol_0] + Gly-Tyr [extracellular_0] => ADP [cytosol_0] + Phosphate [cytosol_0] + H+ [cytosol_0] + Gly-Tyr [cytosol_0]. Gly-Try ABC transporters (EC 3.A.1.5.-), encoded by (PP_0885 or PP_0884 or PP_0882) or PP_4458.
- H2O [cytosol_0] + ATP [cytosol_0] + Sulfate [extracellular_0] => ADP [cytosol_0] + Phosphate [cytosol_0] + Sulfate [cytosol_0] + H+ [cytosol_0]. sulfate transporting ATPase (EC 3.6.3.25), encoded by PP_5168 and PP_5171 and PP_5170 and PP_5169.
- Sulfate [extracellular_0] + H+ [extracellular_0] <=> Sulfate [cytosol_0] + H+ [cytosol_0]. sulfate transport in via proton symport (EC 2.A.53.-.-), encoded by PP_0075 or PP_1407 or PP_4112.
- H2O [cytosol_0] + ATP [cytosol_0] + fe3 [extracellular_0] => ADP [cytosol_0] + Phosphate [cytosol_0] + H+ [cytosol_0] + fe3 [cytosol_0]. ATP phosphohydrolase ferric ion transporting (EC 3.6.3.30, 7.2.2.e), encoded by unknown gene.
- H+ [cytosol_0] + Na+ [extracellular_0] <=> H+ [extracellular_0] + Na+ [cytosol_0]. Proton sodium antiport, encoded by (PP_1467 or PP_5355) or (PP_1132 or PP_3958) or PP_1587 or (unknown gene and PP_1587).
- H+ [extracellular_0] + BET [extracellular_0] <=> H+ [cytosol_0] + BET [cytosol_0]. Glycine betaine transport via proton symport reversible (EC 2.A.1.6.-), encoded by PP_3628.
- H+ [extracellular_0] + Myristic acid [extracellular_0] <=> H+ [cytosol_0] + Myristic acid [cytosol_0]. Tetradecanoate transport via proton symport, encoded by PP_1689.
- Co2+ [cytosol_0] <=> Co2+ [extracellular_0]. cobalt transport in/out via permease (no H+), encoded by PP_2955 or PP_2085 or PP_1843.
- H2O [cytosol_0] + ATP [cytosol_0] + L-Methionine S-oxide [extracellular_0] => ADP [cytosol_0] + Phosphate [cytosol_0] + H+ [cytosol_0] + L-Methionine S-oxide [cytosol_0]. L-methionine S-oxide transport via ABC system, encoded by PP_4927 and (PP_0219 or PP_0113) and (PP_0221 or PP_0112 or PP_5165).
- H2O [cytosol_0] + ATP [cytosol_0] + Hg2+ [cytosol_0] => ADP [cytosol_0] + Phosphate [cytosol_0] + H+ [cytosol_0] + Hg2+ [extracellular_0]. Mercury (Hg+2) ABC transporter, encoded by PP_0041 or PP_5139 or PP_0586.
- H2O [cytosol_0] + ATP [cytosol_0] + Ala-Leu [extracellular_0] => ADP [cytosol_0] + Phosphate [cytosol_0] + H+ [cytosol_0] + Ala-Leu [cytosol_0]. oligopeptide transporting ATPase (EC 3.6.3.23, 3.A.1.5.-), encoded by (PP_0882 or PP_0884 or PP_0885) or PP_4458.
- H+ [extracellular_0] + Aminoethanol [extracellular_0] <=> H+ [cytosol_0] + Aminoethanol [cytosol_0]. ethanolamine transport in/out via proton symport (EC 2.A.3.5.-), encoded by PP_0544.
- H2O [cytosol_0] + ATP [cytosol_0] + L-Cysteate [extracellular_0] => ADP [cytosol_0] + Phosphate [cytosol_0] + H+ [cytosol_0] + L-Cysteate [cytosol_0]. cysteate transport via ABC system, encoded by unknown gene and (PP_0237 or PP_3528) and unknown gene.
- H2O [cytosol_0] + ATP [cytosol_0] + gly-asp-L [extracellular_0] => ADP [cytosol_0] + Phosphate [cytosol_0] + H+ [cytosol_0] + gly-asp-L [cytosol_0]. oligopeptide transporting ATPase (EC 3.6.3.23), encoded by (PP_0882 or PP_0885 or PP_0884) or PP_4458.
- H+ [extracellular_0] + Nitrate [extracellular_0] <=> H+ [cytosol_0] + Nitrate [cytosol_0]. nitrate transport in via proton symport, encoded by PP_2092.
- Phosphate [extracellular_0] + 3 Na+ [extracellular_0] <=> Phosphate [cytosol_0] + 3 Na+ [cytosol_0]. phosphate transport inout via three Na plus symporter (EC 2.A.58.-.-), encoded by PP_0145.
- H2O [cytosol_0] + ATP [cytosol_0] + MOPS [extracellular_0] => ADP [cytosol_0] + Phosphate [cytosol_0] + H+ [cytosol_0] + MOPS [cytosol_0]. MOPS transport via ABC system, encoded by unknown gene and (PP_0237 or PP_3528) and unknown gene.
- 0.5 O2 [cytosol_0] + 2 H+ [cytosol_0] + Menaquinol 8 [cytosol_0] => H2O [cytosol_0] + 2 H+ [extracellular_0] + Menaquinone 8 [cytosol_0]. cytochrome oxidase bd (menaquinol-8: 2 protons), encoded by PP_0812 or PP_4651 or PP_1317 or PP_0814 or (PP_4650 or PP_3338) or PP_4193 or PP_0815 or PP_0813.
- H+ [extracellular_0] + HYXN [extracellular_0] <=> H+ [cytosol_0] + HYXN [cytosol_0]. Hypoxanthine ion-coupled transport, encoded by PP_4284 or PP_4653.
- H2O [cytosol_0] + ATP [cytosol_0] + Sulfoacetate [extracellular_0] => ADP [cytosol_0] + Phosphate [cytosol_0] + H+ [cytosol_0] + Sulfoacetate [cytosol_0]. sulfoacetate transport via ABC system, encoded by unknown gene and (PP_3528 or PP_0237) and unknown gene.
- H2O [cytosol_0] + ATP [cytosol_0] + gly-pro-L [extracellular_0] => ADP [cytosol_0] + Phosphate [cytosol_0] + H+ [cytosol_0] + gly-pro-L [cytosol_0]. Dipeptide transport via ABC system (gly-pro-L) (EC 3.A.1.5.-), encoded by (PP_0885 or PP_0884 or PP_0882) or PP_4458.
- 0.5 O2 [cytosol_0] + 6 H+ [cytosol_0] + 2 Cytochrome c2+ [cytosol_0] <=> H2O [cytosol_0] + 4 H+ [extracellular_0] + 2 Cytochrome c3+ [cytosol_0]. cytochrome-c oxidase (H+/e- = 2) (EC 1.9.3.1), encoded by PP_0103 and PP_0104 and unknown gene and PP_0106.
- H2O [cytosol_0] + ATP [cytosol_0] + H2S2O3 [extracellular_0] => ADP [cytosol_0] + Phosphate [cytosol_0] + H+ [cytosol_0] + H2S2O3 [cytosol_0]. thiosulfate transport via ABC system (EC 3.6.3.25, 7.3.2.d), encoded by PP_5171 or PP_5168.
- H2O [cytosol_0] + ATP [cytosol_0] + Gly-Leu [extracellular_0] => ADP [cytosol_0] + Phosphate [cytosol_0] + H+ [cytosol_0] + Gly-Leu [cytosol_0]. Gly-Leu ABC transporters (EC 3.A.1.5.-), encoded by (PP_0885 or PP_0884 or PP_0882) or PP_4458.
- H+ [extracellular_0] + Cyanate [extracellular_0] <=> H+ [cytosol_0] + Cyanate [cytosol_0]. Cyanate transport via proton symport, encoded by PP_3751.
- H+ [extracellular_0] + L-Tyrosine [extracellular_0] <=> H+ [cytosol_0] + L-Tyrosine [cytosol_0]. TYRt6 (EC 2.A.3.1.-), encoded by PP_0927 or PP_4495.
- H2O [cytosol_0] + ATP [cytosol_0] + L-Isoleucine [extracellular_0] => ADP [cytosol_0] + Phosphate [cytosol_0] + H+ [cytosol_0] + L-Isoleucine [cytosol_0]. nonpolar amino acid transporting ATPase (EC 3.6.3.22), encoded by (PP_1137 or PP_4863) or PP_4867 or (PP_2750 or PP_4865 or PP_1139) or (PP_4864 or PP_1138) or (PP_4866 or PP_2768 or PP_2749 or PP_1140).
- O2 [extracellular_0] <=> O2 [cytosol_0]. O2 transport via diffusion, encoded by unknown gene.
- H+ [extracellular_0] + Choline [extracellular_0] <=> H+ [cytosol_0] + Choline [cytosol_0]. choline transport via proton symport, encoded by PP_0229 or PP_5061 or PP_5374.
- H2O [cytosol_0] + ATP [cytosol_0] + gly-glu-L [extracellular_0] => ADP [cytosol_0] + Phosphate [cytosol_0] + H+ [cytosol_0] + gly-glu-L [cytosol_0]. Dipeptide transport via ABC system (gly-glu), encoded by (PP_0882 or PP_0885 or PP_0884) or PP_4458.
- H+ [extracellular_0] + L-Valine [extracellular_0] <=> H+ [cytosol_0] + L-Valine [cytosol_0]. L-valine transport in via proton symport, encoded by PP_4184.
- H2O [cytosol_0] + ATP [cytosol_0] + methanesulfonate [extracellular_0] => ADP [cytosol_0] + Phosphate [cytosol_0] + H+ [cytosol_0] + methanesulfonate [cytosol_0]. methanesulfonate transport via ABC system, encoded by unknown gene and (PP_3528 or PP_0237) and unknown gene.
- H2O [cytosol_0] + ATP [cytosol_0] + Ala-Gln [extracellular_0] => ADP [cytosol_0] + Phosphate [cytosol_0] + H+ [cytosol_0] + Ala-Gln [cytosol_0]. oligopeptide transporting ATPase (EC 3.6.3.23, 3.A.1.5.-), encoded by (PP_0882 or PP_0884 or PP_0885) or PP_4458.
- H+ [extracellular_0] + Uracil [extracellular_0] <=> H+ [cytosol_0] + Uracil [cytosol_0]. Uracil permease (EC 2.A.40.-.-), encoded by (PP_0709 or PP_4035) or PP_0745.
- H2O [cytosol_0] + ATP [cytosol_0] + met-L-ala-L [extracellular_0] => ADP [cytosol_0] + Phosphate [cytosol_0] + H+ [cytosol_0] + met-L-ala-L [cytosol_0]. Dipeptide transport via ABC system (met-ala) (EC 3.A.1.5.-), encoded by (PP_0882 or PP_0885 or PP_0884) or PP_4458.
- H2O [cytosol_0] + ATP [cytosol_0] + L-Valine [extracellular_0] => ADP [cytosol_0] + Phosphate [cytosol_0] + H+ [cytosol_0] + L-Valine [cytosol_0]. nonpolar amino acid transporting ATPase (EC 3.6.3.22), encoded by (PP_1137 or PP_4863) or PP_4867 or (PP_2750 or PP_4865 or PP_1139) or (PP_4864 or PP_1138) or (PP_1140 or PP_2768 or PP_2749 or PP_4866).
- H2O [cytosol_0] + ATP [cytosol_0] + gly-asn-L [extracellular_0] => ADP [cytosol_0] + Phosphate [cytosol_0] + H+ [cytosol_0] + gly-asn-L [cytosol_0]. Dipeptide transport via ABC system (gly-asn) (EC 3.A.1.5.-), encoded by (PP_0882 or PP_0884 or PP_0885) or PP_4458.
- H+ [extracellular_0] + ocdca [extracellular_0] <=> H+ [cytosol_0] + ocdca [cytosol_0]. Octadecanoate transport via proton symport, encoded by PP_1689.
- K+ [extracellular_0] <=> K+ [cytosol_0]. Potassium uptake (EC 1.A.1.-.-), encoded by PP_3360 or PP_0707 or PP_1728.
- H2O [cytosol_0] + ATP [cytosol_0] + Ala-His [extracellular_0] => ADP [cytosol_0] + Phosphate [cytosol_0] + H+ [cytosol_0] + Ala-His [cytosol_0]. oligopeptide transporting ATPase (EC 3.6.3.23, 3.A.1.5.-), encoded by (PP_0882 or PP_0884 or PP_0885) or PP_4458.
- L-Phenylalanine [extracellular_0] + H+ [extracellular_0] <=> L-Phenylalanine [cytosol_0] + H+ [cytosol_0]. PHEt6 (EC 2.A.3.1.-), encoded by unknown gene and (PP_4495 or PP_0927).
- H+ [extracellular_0] + L-Malate [extracellular_0] <=> H+ [cytosol_0] + L-Malate [cytosol_0]. Maltose permease MAL31 (EC 2.A.56.-.-), encoded by PP_2056.
- L-Lysine [cytosol_0] + H+ [extracellular_0] <=> L-Lysine [extracellular_0] + H+ [cytosol_0]. L lysine transport out via proton antiport reversible, encoded by PP_1248 or PP_2429 or PP_3653 or PP_2388 or PP_3025 or PP_3565 or PP_2171 or PP_3652 or PP_3405 or PP_3438 or PP_3625 or PP_3021.
- CO2 [extracellular_0] <=> CO2 [cytosol_0]. CO2 transporter via diffusion, encoded by unknown gene.
- L-Proline [extracellular_0] + Na+ [extracellular_0] <=> L-Proline [cytosol_0] + Na+ [cytosol_0]. Na plus Proline L symporter, encoded by PP_4946.
- L-Proline [cytosol_0] <=> L-Proline [extracellular_0]. EX_pro_L_e, encoded by PP_2914 or PP_5330.
- H+ [extracellular_0] + L-Proline [extracellular_0] <=> H+ [cytosol_0] + L-Proline [cytosol_0]. L-proline transport in via proton symport, encoded by PP_2914 or PP_5330.
- H2O [cytosol_0] + ATP [cytosol_0] + Cu2+ [extracellular_0] => ADP [cytosol_0] + Phosphate [cytosol_0] + Cu2+ [cytosol_0] + H+ [cytosol_0]. Copper transport via ABC system, encoded by PP_0586 or PP_5139 or PP_0041 or PP_4261.
- H2O [cytosol_0] + ATP [cytosol_0] + Cu2+ [cytosol_0] => ADP [cytosol_0] + Phosphate [cytosol_0] + Cu2+ [extracellular_0] + H+ [cytosol_0]. Copper transporting ATPase (EC 3.6.3.-, 3.6.3.4, 3.A.3.-.-), encoded by PP_0586 or PP_5139 or PP_0041 or PP_4261.
- H2O [cytosol_0] + ATP [cytosol_0] + Zn2+ [extracellular_0] => ADP [cytosol_0] + Phosphate [cytosol_0] + Zn2+ [cytosol_0] + H+ [cytosol_0]. zinc transport via ABC system (EC 3.A.1.15.-, 7.2.2.s), encoded by PP_0118 and unknown genes.
- Zn2+ [cytosol_0] + H+ [extracellular_0] + K+ [extracellular_0] <=> Zn2+ [extracellular_0] + H+ [cytosol_0] + K+ [cytosol_0]. ZN2t4, encoded by PP_0026.
- H2O [cytosol_0] + ATP [cytosol_0] + Mg [extracellular_0] => ADP [cytosol_0] + Phosphate [cytosol_0] + H+ [cytosol_0] + Mg [cytosol_0]. Mg2 plus importing ATPase (EC 3.6.3.2, 7.2.2.m), encoded by unknown gene.
- Mg [cytosol_0] <=> Mg [extracellular_0]. magnesium transport in/out via permease (no H+) (EC 1.A.35.-.-), encoded by PP_1843 or PP_2085 or PP_2955.
- H2O [cytosol_0] + ATP [cytosol_0] + D-Ribose [extracellular_0] => ADP [cytosol_0] + Phosphate [cytosol_0] + H+ [cytosol_0] + D-Ribose [cytosol_0]. monosaccharide transporting ATPase (EC 3.6.3.17), encoded by PP_2455 and unknown gene and PP_2456 and PP_2454.
- H2O [cytosol_0] + ATP [cytosol_0] + D-Ribose [cytosol_0] => ADP [cytosol_0] + Phosphate [cytosol_0] + H+ [cytosol_0] + D-Ribose [extracellular_0]. D-ribose transport out via ABC system (EC 3.A.1.2.-), encoded by PP_2455 and unknown gene and PP_2454 and PP_2456.